Generated from BioCyc Pathway/Genome Database (SystemsBioinformatics/pub-data): siroheme biosynthesis
Organism: an organism or community that the file does not name
4 reactions and 1 gene.

1. S-adenosyl-L-methionine:uroporphyrinogen-III C-methyltransferase (UROPORIIIMETHYLTRANSA-RXN)
   uroporphyrinogen-III + S-adenosyl-L-methionine → precorrin-1 + S-adenosyl-L-homocysteine + H+  (CCO-CYTOSOL)
   Genes: BP1055
   Note: BIOCYC: UROPORIIIMETHYLTRANSA-RXN

2. S-adenosyl-L-methionine:precorrin-1 C-methyltransferase (RXN-8675)
   precorrin-1 + S-adenosyl-L-methionine → S-adenosyl-L-homocysteine + precorrin-2  (CCO-CYTOSOL)
   Genes: BP1055
   Note: BIOCYC: RXN-8675

3. S-Adenosyl-L-methionine:uroporphyrin-III C-methyltransferase (DIMETHUROPORDEHYDROG-RXN), EC 1.3.1.76
   precorrin-2 + NAD+ → sirohydrochlorin + NADH + 2 H+  (CCO-CYTOSOL)
   Genes: BP1055
   Note: BIOCYC: DIMETHUROPORDEHYDROG-RXN

4. S-Adenosyl-L-methionine:uroporphyrin-III C-methyltransferase (SIROHEME-FERROCHELAT-RXN), EC 4.99.1.4
   sirohydrochlorin + Fe2+ → siroheme + 2 H+  (CCO-CYTOSOL)
   Genes: BP1055
   Note: BIOCYC: SIROHEME-FERROCHELAT-RXN